One subsystem of AGORA2 Escherichia coli DEC1A, a genome-scale metabolic model of Escherichia coli DEC1A, version 2.01: 23 reactions and 46 genes.

reaction | equation | compartment | EC | gene rule | PMID
aspartate kinase, irreversible | L-aspartate + ATP → 4-Phospho-L-aspartate + ADP | cytosol | - | 868133.3.4484.peg or 868133.3.4579.peg or 868133.3.5126.peg | -
aspartate-semialdehyde dehydrogenase | L-Aspartate 4-semialdehyde + NADP+ + phosphate ⇌ 4-Phospho-L-aspartate + H+ + NADPH | cytosol | 1.2.1.11 | 868133.3.2715_2.peg or 868133.3.3877_2.peg | -
Choline sulfate sulfohydrolase | Choline sulfate + H2O → Choline + H+ + sulfate | cytosol | 3.1.6.6 | BE46_RS04400 | -
choline dehydrogenase | Choline + NAD+ → betaine aldehyde + H+ + NADH | cytosol | 1.1.1.-, 1.1.1.1 | (WP_001159124.1 or BE46_RS21325) or (WP_001058802.1 or WP_000645206.1 or BE46_RS15815 or BE46_RS19715 or BE46_RS03365 or BE46_RS01330 or WP_000234753.1 or WP_000737368.1 or BE46_RS05120 or WP_012578983.1 or BE46_RS16810 or BE46_RS21265) | -
betaine-aldehyde dehydrogenase | betaine aldehyde + H2O + NAD+ → glycine betaine + 2 H+ + NADH | cytosol | 1.2.1.8 | BE46_RS21320 | -
betaine-aldehyde dehydrogenase | betaine aldehyde + H2O + NADP+ → glycine betaine + 2 H+ + NADPH | cytosol | 1.2.1.8 | BE46_RS21320 | -
homoserine dehydrogenase (NADH) | L-homoserine + NAD+ ⇌ L-Aspartate 4-semialdehyde + H+ + NADH | cytosol | 1.1.1.3 | 868133.3.4484_1.peg or 868133.3.5126_1.peg | -
homoserine dehydrogenase (NADPH) | L-homoserine + NADP+ ⇌ L-Aspartate 4-semialdehyde + H+ + NADPH | cytosol | 1.1.1.3 | 868133.3.4484.peg or 868133.3.5126.peg | -
homoserine kinase | ATP + L-homoserine → ADP + H+ + O-phosphonato-L-homoserine(2-) | cytosol | 2.7.1.39 | 868133.3.5127_6.peg | -
Threonine Synthase | H2O + O-phosphonato-L-homoserine(2-) → phosphate + L-threonine | cytosol | 4.2.3.1 | 868133.3.5128.peg | -
Threonine aldolase | L-threonine → Acetaldehyde + Glycine | cytosol | - | 868133.3.1061.peg | -
glycine-cleavage complex | Glycine + H+ + Lipoylprotein → S-Aminomethyldihydrolipoylprotein + CO2 | cytosol | 1.4.4.2 | BE46_RS08560 | -
glycine cleavage complex | S-Aminomethyldihydrolipoylprotein + 5,6,7,8-Tetrahydrofolate → Dihydrolipolprotein + 5,10-Methylenetetrahydrofolate + Ammonium | cytosol | 2.1.2.10 | (BE46_RS08550 and BE46_RS08555) or (BE46_RS10510 or WP_001028626.1) | -
glycine-cleavage complex | Dihydrolipolprotein + NAD+ → H+ + Lipoylprotein + NADH | cytosol | 1.8.1.4 | BE46_RS22155 or (BE46_RS08555 and BE46_RS08560) or (unknown gene and BE46_RS08555 and unknown gene) | -
Glycine Hydroxymethyltransferase, Reversible | L-serine + 5,6,7,8-Tetrahydrofolate ⇌ Glycine + H2O + 5,10-Methylenetetrahydrofolate | cytosol | 2.1.2.1 | 868133.3.2937.peg | -
glycine C-acetyltransferase | Acetyl-CoA + Glycine ⇌ L-2-amino-3-oxobutanoic acid + CoA | cytosol | 2.3.1.29 | 868133.3.3439_5.peg or 868133.3.4083_4.peg | -
L-threonine dehydrogenase | NAD+ + L-threonine → L-2-amino-3-oxobutanoic acid + H+ + NADH | cytosol | 1.1.1.103 | 868133.3.4082.peg | -
L-Threonine Deaminase | L-threonine → 2-Oxobutanoate + Ammonium | cytosol | 4.3.1.19 | 868133.3.3593_2.peg or 868133.3.4298_3.peg | -
O-carbamoyl-L-serine ammonia-lyase (decarboxylating; pyruvate-forming) | H2O + H+ + O-Carbamoyl-L-serine ⇌ CO2 + 2 Ammonium + Pyruvate | cytosol | - | WP_000626404.1 | -
3-Phospho-D-glycerateNAD+ 2-oxidoreductase | 3-Phospho-D-glycerate + NAD+ ⇌ 3-phosphonatooxypyruvate(3-) + H+ + NADH | cytosol | 1.1.1.95 | 868133.3.3228.peg or 868133.3.3314.peg | -
Phosphoserine Transaminase | 3-phosphonatooxypyruvate(3-) + L-glutamate → 2-Oxoglutarate + O-Phospho-L-serine | cytosol | 2.6.1.52 | 868133.3.1096_2.peg | -
Phosphoserine Phosphatase (L-Serine) | H2O + O-Phospho-L-serine → phosphate + L-serine | cytosol | 3.1.3.3 | 868133.3.2946_6.peg or 868133.3.5108_4.peg | -
d_Serine deaminase | D-serine → Ammonium + Pyruvate | cytosol | 4.3.1.18 | WP_000426398.1 or BE46_RS11085 | -

Genes: 868133.3.2715_2.peg, 868133.3.3877_2.peg, 868133.3.4484.peg, 868133.3.4579.peg, 868133.3.5126.peg, BE46_RS21320, WP_001159124.1, BE46_RS21325, WP_001058802.1, WP_000645206.1, BE46_RS15815, BE46_RS19715, BE46_RS03365, BE46_RS01330, WP_000234753.1, WP_000737368.1, BE46_RS05120, WP_012578983.1, BE46_RS16810, BE46_RS21265, BE46_RS04400, BE46_RS08560, BE46_RS08550, BE46_RS08555, BE46_RS10510, WP_001028626.1, BE46_RS22155, 868133.3.2937.peg, 868133.3.3439_5.peg, 868133.3.4083_4.peg, 868133.3.4484_1.peg, 868133.3.5126_1.peg, 868133.3.5127_6.peg, WP_000626404.1, 868133.3.3228.peg, 868133.3.3314.peg, 868133.3.1096_2.peg, 868133.3.2946_6.peg, 868133.3.5108_4.peg, WP_000426398.1, BE46_RS11085, 868133.3.1061.peg, 868133.3.4082.peg, 868133.3.3593_2.peg, 868133.3.4298_3.peg, 868133.3.5128.peg

Subsystem: Glycine, serine, alanine, and threonine metabolism